succinate fermentation to butanoate in an organism or community that the file does not name
Subsystem of MGYG000318321.gff (ParkinsonLab/ChickenGIT_modeling), a genome-scale metabolic model of an organism or community that the file does not name. It holds 6 reactions and 1 gene.

1. Butanoyl-CoA:acetate CoA-transferase (rxn00875_c0), EC 2.8.3.8
   Acetate + Butyryl-CoA <=> Acetyl-CoA + Butyrate  (cytosol)
   Genes: MGYG000318321_12_18450_17164

2. Acetoacetyl-CoA:acetate CoA-transferase (rxn00990_c0), EC 2.8.3.8
   Acetate + Acetoacetyl-CoA <=> Acetyl-CoA + Acetoacetate  (cytosol)
   Genes: MGYG000318321_12_18450_17164

3. 3-hydroxy-5-oxohexanoyl-CoA:acetate CoA-transferase (rxn07623_c0), EC 2.8.3.8
   H+ + Acetyl-CoA + 3-Hydroxy-5-oxohexanoate <=> Acetate + 3-Hydroxy-5-oxohexanoyl-CoA  (cytosol)
   Genes: MGYG000318321_12_18450_17164

4. Acyl-CoA:acetate CoA-transferase (rxn05833_c0), EC 2.8.3.8
   Acetate + Acyl-CoA => H+ + Acetyl-CoA + Alkanate  (cytosol)
   Genes: MGYG000318321_12_18450_17164

5. Acetyl-CoA:hexanoate-CoA transferase (rxn08733_c0), EC 2.8.3.8
   Acetyl-CoA + Hexanoate <=> Acetate + Hexanoyl-CoA  (cytosol)
   Genes: MGYG000318321_12_18450_17164

6. RXN-8807 (rxn25164_c0), EC 2.8.3.18
   Acetyl-CoA + Succinate <=> Acetate + Succinyl-CoA  (cytosol)
   Genes: MGYG000318321_12_18450_17164